Fatty Acid Degradation in Pseudoalteromonas phenolica
Subsystem of KBase model GCF_001444405.1, a genome-scale metabolic model of Pseudoalteromonas phenolica. It holds 7 reactions and 9 genes.
The model file names no subsystems; reactions are grouped by the subsystem or pathway that their identifiers have in BiGG, VMH, KEGG or MetaCyc, so a group may be only a fragment of its pathway.

1. (S)-3-Hydroxybutanoyl-CoA:NAD+ oxidoreductase (rxn01451_c0), EC 1.1.1.211, 1.1.1.35
   NAD + (S)-3-Hydroxybutyryl-CoA ⇌ NADH + H+ + Acetoacetyl-CoA  (cytosol)
   Genes: PP2015_RS08505 and PP2015_RS00050 and PP2015_RS12100

2. Acetyl-CoA:acetyl-CoA C-acetyltransferase (rxn00178_c0), EC 2.3.1.9
   2 Acetyl-CoA ⇌ CoA + Acetoacetyl-CoA  (cytosol)
   Genes: PP2015_RS08520 or (PP2015_RS00045 and PP2015_RS12105) or (PP2015_RS00045 and PP2015_RS12105)

3. acyl-CoA dehydrogenase (octanoyl-CoA) (rxn10011_c0)
   NADH + H+ + (2E)-Octenoyl-CoA → NAD + Octanoyl-CoA  (cytosol)
   Genes: PP2015_RS10535 and PP2015_RS21110

4. acyl-CoA dehydrogenase (tetradecanoyl-CoA) (rxn10014_c0)
   NADH + H+ + (2E)-Tetradecenoyl-CoA → NAD + Myristoyl-CoA  (cytosol)
   Genes: PP2015_RS10535 and PP2015_RS21110

5. (S)-3-Hydroxybutanoyl-CoA 3-epimerase (rxn02345_c0), EC 5.1.2.3
   (S)-3-Hydroxybutyryl-CoA ⇌ (R)-3-Hydroxybutanoyl-CoA  (cytosol)
   Genes: PP2015_RS00050 and PP2015_RS12100

6. (S)-3-Hydroxybutanoyl-CoA hydro-lyase (rxn02167_c0), EC 4.2.1.-, 4.2.1.17, 4.2.1.55
   (S)-3-Hydroxybutyryl-CoA ⇌ H2O + Crotonyl-CoA  (cytosol)
   Genes: PP2015_RS00050 and PP2015_RS12100

7. Butanoyl-CoA:oxygen 2-oxidoreductase (rxn00872_c0), EC 1.3.3.6, 1.3.8.1, 1.3.99.-
   Crotonyl-CoA + FADH2 → FAD + H+ + Butyryl-CoA  (cytosol)
   Genes: PP2015_RS08530